One subsystem of AGORA2 Escherichia coli KTE71, a genome-scale metabolic model of Escherichia coli KTE71, version 2.01: 21 reactions and 14 genes.

1. adenosylcobinamide amidohydrolase, EC 3.5.1.90
   adenosyl-cobyric acid + 1-Aminopropan-2-ol <-> Adenosyl cobinamide + H2O  (cytosol)
   Genes: WP_001307158.1

2. Adenosyl cobinamide kinase, EC 2.7.1.156
   Adenosyl cobinamide + ATP -> Adenosyl cobinamide phosphate + ADP + H+  (cytosol)
   Genes: A1UE_RS10480 or (WP_000951856.1 or A1UE_RS21200)

3. Adenosyl cobinamide phosphate guanyltransferase, EC 2.7.1.156
   Adenosyl cobinamide phosphate + GTP + H+ -> Adenosine-GDP-cobinamide + Diphosphate  (cytosol)
   Genes: 1182678.3.2739_35.peg

4. Adenosylcobalamin 5-phosphate synthase, EC 3.1.3.73
   Adenosine-GDP-cobinamide + N1-(alpha-D-ribosyl)-5,6-dimethylbenzimidazole -> Adenosylcobalamin + GMP + H+  (cytosol)
   Genes: 1182678.3.2738_37.peg

5. cob(I)alamin adenosyltransferase, EC 2.5.1.17
   ATP + Cob(I)alamin + H+ <-> Adenosylcobalamin + triphosphate(5-)  (cytosol)

6. Cobinamide adenyltransferase, EC 2.5.1.17
   ATP + Cobinamide + H+ <-> Adenosyl cobinamide + triphosphate(5-)  (cytosol)
   Genes: A1UE_RS14580

7. Adenosyl cobinamide kinase (GTP), EC 2.7.1.156
   Adenosyl cobinamide + GTP -> Adenosyl cobinamide phosphate + GDP + H+  (cytosol)
   Genes: A1UE_RS10480 or (WP_000951856.1 or A1UE_RS21200)

8. adenosylcobinamide-phosphate synthase, EC 6.3.1.10
   adenosyl-cobyric acid + 1-Aminopropan-2-ol + ATP -> Adenosyl cobinamide + ADP + H+ + phosphate  (cytosol)
   Genes: 1182678.3.1629.peg

9. adenosylcobinamide-phosphate synthase, EC 6.3.1.10
   adenosyl-cobyric acid + D-1-Aminopropan-2-ol O-phosphate + ATP -> Adenosyl cobinamide phosphate + ADP + H+ + phosphate  (cytosol)
   Genes: 1182678.3.1629.peg

10. precorrin-4 C11-methyltransferase, EC 2.1.1.133
   S-Adenosyl-L-methionine + cobalt-precorrin 4 -> S-Adenosyl-L-homocysteine + cobalt-precorrin 5 + H+  (cytosol)

11. S adenosyl L methionine precorrin 1 C methyltransferase
   S-Adenosyl-L-methionine + Precorrin 1 <-> S-Adenosyl-L-homocysteine + dihydrosirohydrochlorin  (cytosol)
   Genes: A1UE_RS03070

12. S adenosyl L methionine uroporphyrinogen III C methyltransferase
   S-Adenosyl-L-methionine + Uroporphyrinogen III <-> S-Adenosyl-L-homocysteine + H+ + Precorrin 1  (cytosol)
   Genes: A1UE_RS03070

13. sirohydrochlorin dehydrogenase (NAD), EC 1.3.1.76, 2.1.1.107
   dihydrosirohydrochlorin + NAD+ -> H+ + NADH + sirohydrochlorin  (cytosol)
   Genes: 1182678.3.4349_1.peg or 1182678.3.4349_1.peg

14. sirohydrochlorin ferrochelatase, EC 2.1.1.107, 1.3.1.76, 4.99.1.4
   Fe2+ + sirohydrochlorin -> 3 H+ + Siroheme  (cytosol)
   Genes: A1UE_RS03070

15. precorrin-5 C1-methyltransferase, EC 2.1.1.-
   S-Adenosyl-L-methionine + cobalt-precorrin 5 + H2O -> Acetaldehyde + S-Adenosyl-L-homocysteine + cobalt-precorrin 6 + H+  (cytosol)

16. Oxygen Independent coproporphyrinogen-III oxidase, EC 1.3.99.22
   2 S-Adenosyl-L-methionine + Coproporphyrinogen III -> 2 CO2 + 2 5-Deoxyadenosine + 2 L-methionine + Protoporphyrinogen IX  (cytosol)
   Genes: A1UE_RS00525

17. protoporphyrinogen oxidase (anaerobic), EC 1.3.3.4
   3 Fumarate + Protoporphyrinogen IX -> Protoporphyrin + 3 Succinate  (cytosol)
   Genes: A1UE_RS00605

18. cob(II)yrinic acid a,c-diamide reductase, EC 1.16.8.1
   2 Cob(II)yrinate a,c diamide + NADH -> 2 Cob(I)yrinate a,c diamide + H+ + NAD+  (cytosol)

19. cob(I)yrinic acid a,c-diamide adenosyltransferase, EC 2.5.1.17
   ATP + Cob(I)yrinate a,c diamide + H+ -> Adenosyl cobyrinate diamide + triphosphate(5-)  (cytosol)
   Genes: 1182678.3.1864_31.peg

20. L threonine kinase, EC 2.7.1.177
   ATP + L-threonine -> ADP + H+ + L-Threonine O-3-phosphate  (cytosol)

21. alpha-ribazole 5-phosphate phosphatase, EC 3.1.3.-
   N1-(5-Phospho-alpha-D-ribosyl)-5,6-dimethylbenzimidazole + H2O -> phosphate + N1-(alpha-D-ribosyl)-5,6-dimethylbenzimidazole  (cytosol)
   Genes: A1UE_RS18575

Genes: 1182678.3.2739_35.peg, WP_001307158.1, 1182678.3.1629.peg, A1UE_RS10480, WP_000951856.1, A1UE_RS21200, 1182678.3.2738_37.peg, A1UE_RS14580, A1UE_RS00525, 1182678.3.1864_31.peg, A1UE_RS03070, A1UE_RS00605, A1UE_RS18575, 1182678.3.4349_1.peg

Subsystem: Vitamin B12 metabolism